One subsystem of AGORA2 Staphylococcus aureus ST228 10388, a genome-scale metabolic model of Staphylococcus aureus ST228 10388, version 2.01: 124 reactions and 11 genes (part 1 of 2).

- 2-methylpropionyl-ACP,isobutyryl-ACP + proton + Malonyl-[acyl-carrier protein] -> 4-methyl-3-oxo-pentanoyl-ACP + acyl carrier protein + Carbon dioxide in the cytosol. 2-methylpropionyl-ACPmalonyl-[acyl-carrier-protein] C-acyltransferase (decarboxylating) (EC 2.3.1.41), encoded by Staphylococcus_aureus_ST228_10388__.RAST.CDS.845 and Staphylococcus_aureus_ST228_10388__.RAST.CDS.846. MetaNetX MNXR47568.
- 4-methyl-3-oxo-pentanoyl-ACP + proton + Nicotinamide adenine dinucleotide phosphate - reduced <-> 4-methyl-3-hydroxy-pentanoyl-ACP + Nicotinamide adenine dinucleotide phosphate in the cytosol. 4-methyl-3-oxo-pentanoyl-ACPNADP+ oxidoreductase (EC 1.1.1.100), encoded by Staphylococcus_aureus_ST228_10388__.RAST.CDS.1096. MetaNetX MNXR27684.
- 3-methylbutanoyl-ACP,isovaleryl-ACP + proton + Malonyl-[acyl-carrier protein] -> 5-methyl-3-oxo-hexanoyl-ACP + acyl carrier protein + Carbon dioxide in the cytosol. 3-methylbutanoyl-ACPmalonyl-[acyl-carrier-protein] C-acyltransferase (decarboxylating) (EC 2.3.1.41), encoded by Staphylococcus_aureus_ST228_10388__.RAST.CDS.846 and Staphylococcus_aureus_ST228_10388__.RAST.CDS.845. MetaNetX MNXR47561.
- 5-methyl-3-oxo-hexanoyl-ACP + proton + Nicotinamide adenine dinucleotide phosphate - reduced <-> 5-methyl-3-hydroxy-hexanoyl-ACP + Nicotinamide adenine dinucleotide phosphate in the cytosol. 5-methyl-3-oxo-hexanoyl-ACPNADP+ oxidoreductase (EC 1.1.1.100), encoded by Staphylococcus_aureus_ST228_10388__.RAST.CDS.1096. MetaNetX MNXR27659.
- 5-methyl-3-hydroxy-hexanoyl-ACP -> 5-methyl-trans-hex-2-enoyl-ACP + Water in the cytosol. 5-methyl-3-hydroxy-hexanoyl-ACP hydro-lyase (EC 4.2.1.59), no gene assigned. MetaNetX MNXR27660.
- 5-methyl-trans-hex-2-enoyl-ACP + proton + Nicotinamide adenine dinucleotide - reduced -> 5-methyl-hexanoyl-ACP + Nicotinamide adenine dinucleotide in the cytosol. 5-methyl-trans-hex-2-enoyl-ACPNAD+ oxidoreductase (A-specific) (EC 1.3.1.9), encoded by Staphylococcus_aureus_ST228_10388__.RAST.CDS.872. MetaNetX MNXR27713.
- 5-methyl-hexanoyl-ACP + proton + Malonyl-[acyl-carrier protein] -> 7-methyl-3-oxo-octanoyl-ACP + acyl carrier protein + Carbon dioxide in the cytosol. 5-methyl-hexanoyl-ACPmalonyl-[acyl-carrier-protein] C-acyltransferase (decarboxylating) (EC 2.3.1.41), encoded by Staphylococcus_aureus_ST228_10388__.RAST.CDS.846 and Staphylococcus_aureus_ST228_10388__.RAST.CDS.845. MetaNetX MNXR47562.
- 7-methyl-3-oxo-octanoyl-ACP + proton + Nicotinamide adenine dinucleotide phosphate - reduced <-> 7-methyl-3-hydroxy-octanoyl-ACP + Nicotinamide adenine dinucleotide phosphate in the cytosol. 7-methyl-3-oxo-octanoyl-ACPNADP+ oxidoreductase (EC 1.1.1.100), encoded by Staphylococcus_aureus_ST228_10388__.RAST.CDS.1096. MetaNetX MNXR27663.
- 7-methyl-3-hydroxy-octanoyl-ACP -> 7-methyl-trans-oct-2-enoyl-ACP + Water in the cytosol. 7-methyl-3-hydroxy-octanoyl-ACP hydro-lyase (EC 4.2.1.59), no gene assigned. MetaNetX MNXR27664.
- 7-methyl-trans-oct-2-enoyl-ACP + proton + Nicotinamide adenine dinucleotide - reduced -> 7-methyl-octanoyl-ACP + Nicotinamide adenine dinucleotide in the cytosol. 7-methyl-trans-oct-2-enoyl-ACPNAD+ oxidoreductase (A-specific) (EC 1.3.1.9), encoded by Staphylococcus_aureus_ST228_10388__.RAST.CDS.872. MetaNetX MNXR27714.
- 7-methyl-octanoyl-ACP + proton + Malonyl-[acyl-carrier protein] -> 9-methyl-3-oxo-decanoyl-ACP + acyl carrier protein + Carbon dioxide in the cytosol. 7-methyl-octanoyl-ACPmalonyl-[acyl-carrier-protein] C-acyltransferase (decarboxylating) (EC 2.3.1.41), encoded by Staphylococcus_aureus_ST228_10388__.RAST.CDS.845 and Staphylococcus_aureus_ST228_10388__.RAST.CDS.846. MetaNetX MNXR47563.
- 9-methyl-3-oxo-decanoyl-ACP + proton + Nicotinamide adenine dinucleotide phosphate - reduced <-> 9-methyl-3-hydroxy-decanoyl-ACP + Nicotinamide adenine dinucleotide phosphate in the cytosol. 9-methyl-3-oxo-decanoyl-ACPNADP+ oxidoreductase (EC 1.1.1.100), encoded by Staphylococcus_aureus_ST228_10388__.RAST.CDS.1096. MetaNetX MNXR27667.
- 9-methyl-3-hydroxy-decanoyl-ACP -> 9-methyl-trans-dec-2-enoyl-ACP + Water in the cytosol. 9-methyl-3-hydroxy-decanoyl-ACP hydro-lyase (EC 4.2.1.59), no gene assigned. MetaNetX MNXR27668.
- 9-methyl-trans-dec-2-enoyl-ACP + proton + Nicotinamide adenine dinucleotide - reduced -> 9-methyl-decanoyl-ACP + Nicotinamide adenine dinucleotide in the cytosol. 9-methyl-trans-dec-2-enoyl-ACPNAD+ oxidoreductase (A-specific) (EC 1.3.1.9), encoded by Staphylococcus_aureus_ST228_10388__.RAST.CDS.872. MetaNetX MNXR27715.
- 9-methyl-decanoyl-ACP + proton + Malonyl-[acyl-carrier protein] -> 11-methyl-3-oxo-dodecanoyl-ACP + acyl carrier protein + Carbon dioxide in the cytosol. 9-methyl-decanoyl-ACPmalonyl-[acyl-carrier-protein] C-acyltransferase (decarboxylating) (EC 2.3.1.41), encoded by Staphylococcus_aureus_ST228_10388__.RAST.CDS.846 and Staphylococcus_aureus_ST228_10388__.RAST.CDS.845. MetaNetX MNXR47564.
- 11-methyl-3-oxo-dodecanoyl-ACP + proton + Nicotinamide adenine dinucleotide phosphate - reduced <-> 11-methyl-3-hydroxy-dodecanoyl-ACP + Nicotinamide adenine dinucleotide phosphate in the cytosol. 11-methyl-3-oxo-dodecanoyl-ACPNADP+ oxidoreductase (EC 1.1.1.100), encoded by Staphylococcus_aureus_ST228_10388__.RAST.CDS.1096. MetaNetX MNXR27671.
- 11-methyl-3-hydroxy-dodecanoyl-ACP -> 11-methyl-trans-dodec-2-enoyl-ACP + Water in the cytosol. 11-methyl-3-hydroxy-dodecanoyl-ACP hydro-lyase (EC 4.2.1.59), no gene assigned. MetaNetX MNXR27672.
- 11-methyl-trans-dodec-2-enoyl-ACP + proton + Nicotinamide adenine dinucleotide - reduced -> 11-methyl-dodecanoyl-ACP + Nicotinamide adenine dinucleotide in the cytosol. 11-methyl-trans-dodec-2-enoyl-ACPNAD+ oxidoreductase (A-specific) (EC 1.3.1.9), encoded by Staphylococcus_aureus_ST228_10388__.RAST.CDS.872. MetaNetX MNXR27716.
- 11-methyl-dodecanoyl-ACP + proton + Malonyl-[acyl-carrier protein] -> 13-methyl-3-oxo-tetra-decanoyl-ACP + acyl carrier protein + Carbon dioxide in the cytosol. 11-methyl-dodecanoyl-ACPmalonyl-[acyl-carrier-protein] C-acyltransferase (decarboxylating) (EC 2.3.1.41), encoded by Staphylococcus_aureus_ST228_10388__.RAST.CDS.846 and Staphylococcus_aureus_ST228_10388__.RAST.CDS.845. MetaNetX MNXR47565.
- 13-methyl-3-oxo-tetra-decanoyl-ACP + proton + Nicotinamide adenine dinucleotide phosphate - reduced <-> 13-methyl-3-hydroxy-tetra-decanoyl-ACP + Nicotinamide adenine dinucleotide phosphate in the cytosol. 13-methyl-3-oxo-tetra-decanoyl-ACPNADP+ oxidoreductase (EC 1.1.1.100), encoded by Staphylococcus_aureus_ST228_10388__.RAST.CDS.1096. MetaNetX MNXR27675.
- 13-methyl-3-hydroxy-tetra-decanoyl-ACP -> 13-methyl-trans-tetra-dec-2-enoyl-ACP + Water in the cytosol. 13-methyl-3-hydroxy-tetra-decanoyl-ACP hydro-lyase (EC 4.2.1.59), no gene assigned. MetaNetX MNXR27676.
- 13-methyl-trans-tetra-dec-2-enoyl-ACP + proton + Nicotinamide adenine dinucleotide - reduced -> 13-methyl-tetra-decanoyl-ACP + Nicotinamide adenine dinucleotide in the cytosol. 13-methyl-trans-tetra-dec-2-enoyl-ACPNAD+ oxidoreductase (A-specific) (EC 1.3.1.9), encoded by Staphylococcus_aureus_ST228_10388__.RAST.CDS.872. MetaNetX MNXR27717.
- 13-methyl-tetra-decanoyl-ACP + proton + Malonyl-[acyl-carrier protein] -> 15-methyl-3-oxo-hexa-decanoyl-ACP + acyl carrier protein + Carbon dioxide in the cytosol. 13-methyl-tetra-decanoyl-ACPmalonyl-[acyl-carrier-protein] C-acyltransferase (decarboxylating) (EC 2.3.1.41), encoded by Staphylococcus_aureus_ST228_10388__.RAST.CDS.845 and Staphylococcus_aureus_ST228_10388__.RAST.CDS.846. MetaNetX MNXR47566.
- 15-methyl-3-oxo-hexa-decanoyl-ACP + proton + Nicotinamide adenine dinucleotide phosphate - reduced <-> 15-methyl-3-hydroxy-hexa-decanoyl-ACP + Nicotinamide adenine dinucleotide phosphate in the cytosol. 15-methyl-3-oxo-hexa-decanoyl-ACPNADP+ oxidoreductase (EC 1.1.1.100), encoded by Staphylococcus_aureus_ST228_10388__.RAST.CDS.1096. MetaNetX MNXR27679.
- 15-methyl-3-hydroxy-hexa-decanoyl-ACP -> 15-methyl-trans-hexa-dec-2-enoyl-ACP + Water in the cytosol. 15-methyl-3-hydroxy-hexa-decanoyl-ACP hydro-lyase (EC 4.2.1.59), no gene assigned. MetaNetX MNXR27680.
- 15-methyl-trans-hexa-dec-2-enoyl-ACP + proton + Nicotinamide adenine dinucleotide - reduced -> 15-methyl-hexa-decanoyl-ACP + Nicotinamide adenine dinucleotide in the cytosol. 15-methyl-trans-hexa-dec-2-enoyl-ACPNAD+ oxidoreductase (A-specific) (EC 1.3.1.9), encoded by Staphylococcus_aureus_ST228_10388__.RAST.CDS.872. MetaNetX MNXR27718.
- 2-methylbutanoyl-ACP,2-methylbutyryl-ACP + proton + Malonyl-[acyl-carrier protein] -> 4-methyl-3-oxo-hexanoyl-ACP + acyl carrier protein + Carbon dioxide in the cytosol. 4-methyl-3-oxo-hexanoyl-ACPmalonyl-[acyl-carrier-protein] C-acyltransferase (decarboxylating) (EC 2.3.1.41), encoded by Staphylococcus_aureus_ST228_10388__.RAST.CDS.846 and Staphylococcus_aureus_ST228_10388__.RAST.CDS.845. MetaNetX MNXR47554.
- 4-methyl-3-oxo-hexanoyl-ACP + proton + Nicotinamide adenine dinucleotide phosphate - reduced <-> 4-methyl-3-hydroxy-hexanoyl-ACP + Nicotinamide adenine dinucleotide phosphate in the cytosol. 4-methyl-3-oxo-hexanoyl-ACPNADP+ oxidoreductase (EC 1.1.1.100), encoded by Staphylococcus_aureus_ST228_10388__.RAST.CDS.1096. MetaNetX MNXR27634.
- 4-methyl-3-hydroxy-hexanoyl-ACP -> 4-methyl-trans-hex-2-enoyl-ACP + Water in the cytosol. 4-methyl-3-hydroxy-hexanoyl-ACP hydro-lyase (EC 4.2.1.59), no gene assigned. MetaNetX MNXR27635.
- 4-methyl-trans-hex-2-enoyl-ACP + proton + Nicotinamide adenine dinucleotide - reduced -> 4-methyl-hexanoyl-ACP + Nicotinamide adenine dinucleotide in the cytosol. 4-methyl-trans-hex-2-enoyl-ACPNAD+ oxidoreductase (A-specific) (EC 1.3.1.9), encoded by Staphylococcus_aureus_ST228_10388__.RAST.CDS.872. MetaNetX MNXR27707.
- 4-methyl-hexanoyl-ACP + proton + Malonyl-[acyl-carrier protein] -> 6-methyl-3-oxo-octanoyl-ACP + acyl carrier protein + Carbon dioxide in the cytosol. 4-methyl-hexanoyl-ACPmalonyl-[acyl-carrier-protein] C-acyltransferase (decarboxylating) (EC 2.3.1.41), encoded by Staphylococcus_aureus_ST228_10388__.RAST.CDS.845 and Staphylococcus_aureus_ST228_10388__.RAST.CDS.846. MetaNetX MNXR47555.
- 6-methyl-3-oxo-octanoyl-ACP + proton + Nicotinamide adenine dinucleotide phosphate - reduced <-> 6-methyl-3-hydroxy-octanoyl-ACP + Nicotinamide adenine dinucleotide phosphate in the cytosol. 6-methyl-3-oxo-octanoyl-ACPNADP+ oxidoreductase (EC 1.1.1.100), encoded by Staphylococcus_aureus_ST228_10388__.RAST.CDS.1096. MetaNetX MNXR27638.
- 6-methyl-3-hydroxy-octanoyl-ACP -> 6-methyl-trans-oct-2-enoyl-ACP + Water in the cytosol. 6-methyl-3-hydroxy-octanoyl-ACP hydro-lyase (EC 4.2.1.59), no gene assigned. MetaNetX MNXR27639.
- 6-methyl-trans-oct-2-enoyl-ACP + proton + Nicotinamide adenine dinucleotide - reduced -> 6-methyl-octanoyl-ACP + Nicotinamide adenine dinucleotide in the cytosol. 6-methyl-trans-oct-2-enoyl-ACPNAD+ oxidoreductase (A-specific) (EC 1.3.1.9), encoded by Staphylococcus_aureus_ST228_10388__.RAST.CDS.872. MetaNetX MNXR27708.
- 6-methyl-octanoyl-ACP + proton + Malonyl-[acyl-carrier protein] -> 8-methyl-3-oxo-decanoyl-ACP + acyl carrier protein + Carbon dioxide in the cytosol. 6-methyl-octanoyl-ACPmalonyl-[acyl-carrier-protein] C-acyltransferase (decarboxylating) (EC 2.3.1.41), encoded by Staphylococcus_aureus_ST228_10388__.RAST.CDS.846 and Staphylococcus_aureus_ST228_10388__.RAST.CDS.845. MetaNetX MNXR47556.
- 8-methyl-3-oxo-decanoyl-ACP + proton + Nicotinamide adenine dinucleotide phosphate - reduced <-> 8-methyl-3-hydroxy-decanoyl-ACP + Nicotinamide adenine dinucleotide phosphate in the cytosol. 8-methyl-3-oxo-decanoyl-ACPNADP+ oxidoreductase (EC 1.1.1.100), encoded by Staphylococcus_aureus_ST228_10388__.RAST.CDS.1096. MetaNetX MNXR27642.
- 8-methyl-3-hydroxy-decanoyl-ACP -> 8-methyl-trans-dec-2-enoyl-ACP + Water in the cytosol. 8-methyl-3-hydroxy-decanoyl-ACP hydro-lyase (EC 4.2.1.59), no gene assigned. MetaNetX MNXR27643.
- 8-methyl-trans-dec-2-enoyl-ACP + proton + Nicotinamide adenine dinucleotide - reduced -> 8-methyl-decanoyl-ACP + Nicotinamide adenine dinucleotide in the cytosol. 8-methyl-trans-dec-2-enoyl-ACPNAD+ oxidoreductase (A-specific) (EC 1.3.1.9), encoded by Staphylococcus_aureus_ST228_10388__.RAST.CDS.872. MetaNetX MNXR27709.
- 8-methyl-decanoyl-ACP + proton + Malonyl-[acyl-carrier protein] -> 10-methyl-3-oxo-dodecanoyl-ACP + acyl carrier protein + Carbon dioxide in the cytosol. 8-methyl-decanoyl-ACPmalonyl-[acyl-carrier-protein] C-acyltransferase (decarboxylating) (EC 2.3.1.41), encoded by Staphylococcus_aureus_ST228_10388__.RAST.CDS.845 and Staphylococcus_aureus_ST228_10388__.RAST.CDS.846. MetaNetX MNXR47557.
- 10-methyl-3-oxo-dodecanoyl-ACP + proton + Nicotinamide adenine dinucleotide phosphate - reduced <-> 10-methyl-3-hydroxy-dodecanoyl-ACP + Nicotinamide adenine dinucleotide phosphate in the cytosol. 10-methyl-3-oxo-dodecanoyl-ACPNADP+ oxidoreductase (EC 1.1.1.100), encoded by Staphylococcus_aureus_ST228_10388__.RAST.CDS.1096. MetaNetX MNXR27646.
- 10-methyl-3-hydroxy-dodecanoyl-ACP -> 10-methyl-trans-dodec-2-enoyl-ACP + Water in the cytosol. 10-methyl-3-hydroxy-dodecanoyl-ACP hydro-lyase (EC 4.2.1.59), no gene assigned. MetaNetX MNXR27647.
- 10-methyl-trans-dodec-2-enoyl-ACP + proton + Nicotinamide adenine dinucleotide - reduced -> 10-methyl-dodecanoyl-ACP + Nicotinamide adenine dinucleotide in the cytosol. 10-methyl-trans-dodec-2-enoyl-ACPNAD+ oxidoreductase (A-specific) (EC 1.3.1.9), encoded by Staphylococcus_aureus_ST228_10388__.RAST.CDS.872. MetaNetX MNXR27710.
- 10-methyl-dodecanoyl-ACP + proton + Malonyl-[acyl-carrier protein] -> 12-methyl-3-oxo-tetra-decanoyl-ACP + acyl carrier protein + Carbon dioxide in the cytosol. 10-methyl-dodecanoyl-ACPmalonyl-[acyl-carrier-protein] C-acyltransferase (decarboxylating) (EC 2.3.1.41), encoded by Staphylococcus_aureus_ST228_10388__.RAST.CDS.846 and Staphylococcus_aureus_ST228_10388__.RAST.CDS.845. MetaNetX MNXR47558.
- 12-methyl-3-oxo-tetra-decanoyl-ACP + proton + Nicotinamide adenine dinucleotide phosphate - reduced <-> 12-methyl-3-hydroxy-tetra-decanoyl-ACP + Nicotinamide adenine dinucleotide phosphate in the cytosol. 12-methyl-3-oxo-tetra-decanoyl-ACPNADP+ oxidoreductase (EC 1.1.1.100), encoded by Staphylococcus_aureus_ST228_10388__.RAST.CDS.1096. MetaNetX MNXR27650.
- 12-methyl-3-hydroxy-tetra-decanoyl-ACP -> 12-methyl-trans-tetra-dec-2-enoyl-ACP + Water in the cytosol. 12-methyl-3-hydroxy-tetra-decanoyl-ACP hydro-lyase (EC 4.2.1.59), no gene assigned. MetaNetX MNXR27651.
- 12-methyl-trans-tetra-dec-2-enoyl-ACP + proton + Nicotinamide adenine dinucleotide - reduced -> 12-methyl-tetra-decanoyl-ACP + Nicotinamide adenine dinucleotide in the cytosol. 12-methyl-trans-tetra-dec-2-enoyl-ACPNAD+ oxidoreductase (A-specific) (EC 1.3.1.9), encoded by Staphylococcus_aureus_ST228_10388__.RAST.CDS.872. MetaNetX MNXR27711.
- 12-methyl-tetra-decanoyl-ACP + proton + Malonyl-[acyl-carrier protein] -> 14-methyl-3-oxo-hexa-decanoyl-ACP + acyl carrier protein + Carbon dioxide in the cytosol. 12-methyl-tetra-decanoyl-ACPmalonyl-[acyl-carrier-protein] C-acyltransferase (decarboxylating) (EC 2.3.1.41), encoded by Staphylococcus_aureus_ST228_10388__.RAST.CDS.846 and Staphylococcus_aureus_ST228_10388__.RAST.CDS.845. MetaNetX MNXR47559.
- 14-methyl-3-oxo-hexa-decanoyl-ACP + proton + Nicotinamide adenine dinucleotide phosphate - reduced <-> 14-methyl-3-hydroxy-hexa-decanoyl-ACP + Nicotinamide adenine dinucleotide phosphate in the cytosol. 14-methyl-3-oxo-hexa-decanoyl-ACPNADP+ oxidoreductase (EC 1.1.1.100), encoded by Staphylococcus_aureus_ST228_10388__.RAST.CDS.1096. MetaNetX MNXR27654.
- 14-methyl-3-hydroxy-hexa-decanoyl-ACP -> 14-methyl-trans-hexa-dec-2-enoyl-ACP + Water in the cytosol. 14-methyl-3-hydroxy-hexa-decanoyl-ACP hydro-lyase (EC 4.2.1.59), no gene assigned. MetaNetX MNXR27655.
- 14-methyl-trans-hexa-dec-2-enoyl-ACP + proton + Nicotinamide adenine dinucleotide - reduced -> 14-methyl-hexa-decanoyl-ACP + Nicotinamide adenine dinucleotide in the cytosol. 14-methyl-trans-hexa-dec-2-enoyl-ACPNAD+ oxidoreductase (A-specific) (EC 1.3.1.9), encoded by Staphylococcus_aureus_ST228_10388__.RAST.CDS.872. MetaNetX MNXR27712.
- proton + Nicotinamide adenine dinucleotide - reduced + trans-Oct-2-enoyl-CoA -> Nicotinamide adenine dinucleotide + Octanoyl-CoA (n-C8:0CoA) in the cytosol. acyl-CoA dehydrogenase (octanoyl-CoA), reversed (EC 1.3.8.7, 1.3.8.8), encoded by Staphylococcus_aureus_ST228_10388__.RAST.CDS.2129 or Staphylococcus_aureus_ST228_10388__.RAST.CDS.144. MetaNetX MNXR415.
- trans-Dec-2-enoyl-CoA + proton + Nicotinamide adenine dinucleotide - reduced -> Decanoyl-CoA (n-C10:0CoA) + Nicotinamide adenine dinucleotide in the cytosol. acyl-CoA dehydrogenase (decanoyl-CoA), reversed (EC 1.3.8.7, 1.3.8.8), encoded by Staphylococcus_aureus_ST228_10388__.RAST.CDS.2129 or Staphylococcus_aureus_ST228_10388__.RAST.CDS.144. MetaNetX MNXR417.
- trans-Dodec-2-enoyl-CoA + proton + Nicotinamide adenine dinucleotide - reduced -> Dodecanoyl-CoA (n-C12:0CoA) + Nicotinamide adenine dinucleotide in the cytosol. acyl-CoA dehydrogenase (dodecanoyl-CoA), reversed (EC 1.3.8.7, 1.3.8.8), encoded by Staphylococcus_aureus_ST228_10388__.RAST.CDS.2129 or Staphylococcus_aureus_ST228_10388__.RAST.CDS.144. MetaNetX MNXR419.
- proton + Nicotinamide adenine dinucleotide - reduced + trans-Tetradec-2-enoyl-CoA -> Nicotinamide adenine dinucleotide + Tetradecanoyl-CoA (n-C14:0CoA) in the cytosol. acyl-CoA dehydrogenase (tetradecanoyl-CoA), reversed (EC 1.3.8.7, 1.3.8.8), encoded by Staphylococcus_aureus_ST228_10388__.RAST.CDS.144 or Staphylococcus_aureus_ST228_10388__.RAST.CDS.2129. MetaNetX MNXR421.
- proton + trans-Hexadec-2-enoyl-CoA + Nicotinamide adenine dinucleotide - reduced -> Nicotinamide adenine dinucleotide + Palmitoyl-CoA (n-C16:0CoA) in the cytosol. acyl-CoA dehydrogenase (hexadecanoyl-CoA), irreversible (EC 1.3.8.7, 1.3.8.8), encoded by Staphylococcus_aureus_ST228_10388__.RAST.CDS.2129 or Staphylococcus_aureus_ST228_10388__.RAST.CDS.144. MetaNetX MNXR423.
- 10-methyl-trans-undec-2-enoyl-ACP + proton + Nicotinamide adenine dinucleotide - reduced -> 10-methyl-undecanoyl-ACP + Nicotinamide adenine dinucleotide in the cytosol. 10-methyl-trans-undec-2-enoyl-ACPNAD+ oxidoreductase (A-specific) (EC 1.3.1.9), encoded by Staphylococcus_aureus_ST228_10388__.RAST.CDS.872. MetaNetX MNXR27722.
- 10-methyl-undecanoyl-ACP + proton + Malonyl-[acyl-carrier protein] -> 12-methyl-3-oxo-tridecanoyl-ACP + acyl carrier protein + Carbon dioxide in the cytosol. 10-methyl-undecanoyl-ACPmalonyl-[acyl-carrier-protein] C-acyltransferase (decarboxylating) (EC 2.3.1.41), encoded by Staphylococcus_aureus_ST228_10388__.RAST.CDS.845 and Staphylococcus_aureus_ST228_10388__.RAST.CDS.846. MetaNetX MNXR47572.
- 12-methyl-3-oxo-tridecanoyl-ACP + proton + Nicotinamide adenine dinucleotide phosphate - reduced <-> 12-methyl-3-hydroxy-tridecanoyl-ACP + Nicotinamide adenine dinucleotide phosphate in the cytosol. 12-methyl-3-oxo-tridecanoyl-ACPNADP+ oxidoreductase (EC 1.1.1.100), encoded by Staphylococcus_aureus_ST228_10388__.RAST.CDS.1096. MetaNetX MNXR27700.
- 12-methyl-trans-tridec-2-enoyl-ACP + proton + Nicotinamide adenine dinucleotide - reduced -> 12-methyl-tridecanoyl-ACP + Nicotinamide adenine dinucleotide in the cytosol. 12-methyl-trans-tridec-2-enoyl-ACPNAD+ oxidoreductase (A-specific) (EC 1.3.1.9), encoded by Staphylococcus_aureus_ST228_10388__.RAST.CDS.872. MetaNetX MNXR27723.
- 12-methyl-tridecanoyl-ACP + proton + Malonyl-[acyl-carrier protein] -> 14-methyl-3-oxo-pentadecanoyl-ACP + acyl carrier protein + Carbon dioxide in the cytosol. 12-methyl-tridecanoyl-ACPmalonyl-[acyl-carrier-protein] C-acyltransferase (decarboxylating) (EC 2.3.1.41), encoded by Staphylococcus_aureus_ST228_10388__.RAST.CDS.846 and Staphylococcus_aureus_ST228_10388__.RAST.CDS.845. MetaNetX MNXR47573.
- 14-methyl-3-oxo-pentadecanoyl-ACP + proton + Nicotinamide adenine dinucleotide phosphate - reduced <-> 14-methyl-3-hydroxy-pentadecanoyl-ACP + Nicotinamide adenine dinucleotide phosphate in the cytosol. 14-methyl-3-oxo-pentadecanoyl-ACPNADP+ oxidoreductase (EC 1.1.1.100), encoded by Staphylococcus_aureus_ST228_10388__.RAST.CDS.1096. MetaNetX MNXR27704.
- 14-methyl-trans-pentadec-2-enoyl-ACP + proton + Nicotinamide adenine dinucleotide - reduced -> 14-methyl-pentadecanoyl-ACP + Nicotinamide adenine dinucleotide in the cytosol. 14-methyl-trans-pentadec-2-enoyl-ACPNAD+ oxidoreductase (A-specific) (EC 1.3.1.9), encoded by Staphylococcus_aureus_ST228_10388__.RAST.CDS.872. MetaNetX MNXR27724.
- 4-methyl-trans-pent-2-enoyl-ACP + proton + Nicotinamide adenine dinucleotide - reduced -> 4-methyl-pentanoyl-ACP + Nicotinamide adenine dinucleotide in the cytosol. 4-methyl-trans-pent-2-enoyl-ACPNAD+ oxidoreductase (A-specific) (EC 1.3.1.9), encoded by Staphylococcus_aureus_ST228_10388__.RAST.CDS.872. MetaNetX MNXR27719.
- 4-methyl-pentanoyl-ACP + proton + Malonyl-[acyl-carrier protein] -> 6-methyl-3-oxo-heptanoyl-ACP + acyl carrier protein + Carbon dioxide in the cytosol. 4-methyl-pentanoyl-ACPmalonyl-[acyl-carrier-protein] C-acyltransferase (decarboxylating) (EC 2.3.1.41), encoded by Staphylococcus_aureus_ST228_10388__.RAST.CDS.845 and Staphylococcus_aureus_ST228_10388__.RAST.CDS.846. MetaNetX MNXR47569.

Subsystem: Fatty acid synthesis